One subsystem of Path2Models BMID000000142548, a genome-scale metabolic model of Lactobacillus plantarum ZJ316: 61 reactions and 59 genes.
The model assigns no subsystems; reactions are grouped by the KEGG pathway of their KEGG reaction, so a group may be only a fragment of its pathway. Arrows are two-way because the pipeline did not curate directions.

- pyruvate + ATP <=> H(+) + ADP + phosphoenolpyruvate in the intracellular. ATP:pyruvate 2-O-phosphotransferase (EC 2.7.1.40), encoded by zj316_1872 or zj316_0442 or zj316_1885. KEGG R00200.
- H(+) + pyruvate + GTP <=> H(+) + GDP(2-) + phosphoenolpyruvate in the intracellular. GTP:pyruvate 2-O-phosphotransferase (EC 2.7.1.40), encoded by zj316_1872 or zj316_0442. KEGG R00430.
- thioredoxin + GDP(2-) <=> thioredoxin disulfide + H2O + dGDP in the intracellular. 2'-Deoxyguanosine 5'-diphosphate:oxidized-thioredoxin 2'-oxidoreductase (EC 1.17.4.1), encoded by zj316_0762 or zj316_0763. KEGG R02019.
- dGDP + ADP <=> ATP + dGMP(2-) in the intracellular. ATP:dGMP phosphotransferase (EC 2.7.4.12, 2.7.4.8), encoded by zj316_0913 or zj316_1606. KEGG R02090.
- H2O + dGTP(3-) <=> H(+) + diphosphate(3-) + dGMP(2-) in the intracellular. 2'-Deoxyguanosine 5'-triphosphate diphosphohydrolase (EC 3.5.4.25, 3.6.1.-, 3.6.1.19, 3.6.1.23, 3.6.1.55, 3.6.1.56), encoded by zj316_2251. KEGG R01855.
- H2O + L-glutamine zwitterion + 5-phosphoribosyl diphosphate <=> diphosphate(3-) + 5-phosphonato-D-ribosylaminium(1-) + L-glutamate in the intracellular. 5-phosphoribosylamine:diphosphate phospho-alpha-D-ribosyltransferase (glutamate-amidating) (EC 2.4.2.14), encoded by zj316_2614. KEGG R01072.
- H2O + 5'-xanthylate(2-) + ATP + L-glutamine zwitterion <=> 2 H(+) + diphosphate(3-) + GMP(3-) + AMP + L-glutamate in the intracellular. Xanthosine-5'-phosphate:L-glutamine amido-ligase (AMP-forming) (EC 6.3.4.1, 6.3.5.2), encoded by zj316_0951. KEGG R01231.
- H2O + ATP + L-glutamine zwitterion + N(2)-formyl-N(1)-(5-phospho-D-ribosyl)glycinamide(2-) <=> H(+) + 2-(Formamido)-N1-(5-prime-phosphoribosyl)acetamidine + ADP + L-glutamate + phosphate in the intracellular. 5'-Phosphoribosylformylglycinamide:L-glutamine amido-ligase (ADP-forming) (EC 6.3.5.3), encoded by zj316_2615 or zj316_2616 or zj316_2617. KEGG R04463.
- H(+) + ATP + 2-(Formamido)-N1-(5-prime-phosphoribosyl)acetamidine <=> H(+) + 5-amino-1-(5-phosphonato-D-ribosyl)imidazol-3-ium + ADP + phosphate in the intracellular. 2-(Formamido)-N1-(5-phosphoribosyl)acetamidine cyclo-ligase (ADP-forming) (EC 6.3.3.1), encoded by zj316_2613. KEGG R04208.
- 2 H(+) + 5-carboxylatoamino-1-(5-O-phosphonato-D-ribosyl)imidazole(3-) + ADP + phosphate <=> ATP + 5-amino-1-(5-phosphonato-D-ribosyl)imidazol-3-ium + bicarbonate in the intracellular. 5-amino-1-(5-phospho-D-ribosyl)imidazole:carbon-dioxide ligase (ADP-forming) (EC 6.3.4.18), encoded by zj316_1171 or zj316_2619. KEGG R07404.
- 2 H(+) + GMP(3-) + NADPH <=> IMP(2-) + NH4(+) + NADP(+) in the intracellular. inosine-5'-phosphate:NADP+ oxidoreductase (aminating) (EC 1.6.6.8, 1.7.1.7), encoded by zj316_3099. KEGG R01134.
- H(+) + IMP(2-) + L-aspartate(1-) + GTP <=> 2 H(+) + GDP(2-) + N(6)-(1,2-dicarboxylatoethyl)-AMP(4-) + phosphate in the intracellular. IMP:L-aspartate ligase (GDP-forming) (EC 6.3.4.4), encoded by zj316_3098. KEGG R01135.
- AMP + fumarate(2-) <=> N(6)-(1,2-dicarboxylatoethyl)-AMP(4-) in the intracellular. N6-(1,2-dicarboxyethyl)AMP AMP-lyase (fumarate-forming) (EC 4.3.2.2), encoded by zj316_3097. KEGG R01083.
- H(+) + GMP(3-) + ATP <=> GDP(2-) + ADP in the intracellular. ATP:GMP phosphotransferase (EC 2.7.4.8), encoded by zj316_0913 or zj316_1606. KEGG R00332.
- H(+) + GTP + ADP <=> ATP + GDP(2-) in the intracellular. ATP:GDP phosphotransferase (EC 2.7.4.6, 2.7.4.8), encoded by zj316_0442 or zj316_1872. KEGG R00330.
- H(+) + NADH(2-) + 5'-xanthylate(2-) <=> IMP(2-) + H2O + NAD(+) in the intracellular. IMP:NAD+ oxidoreductase (EC 1.1.1.205), encoded by zj316_3031. KEGG R01130.
- hypoxanthine + 5-phosphoribosyl diphosphate <=> diphosphate(3-) + IMP(2-) in the intracellular. IMP:diphosphate phospho-D-ribosyltransferase (EC 2.4.2.8), encoded by zj316_0691. KEGG R01132.
- H2O + ITP(3-) <=> H(+) + diphosphate(3-) + IMP(2-) in the intracellular. Inosine 5'-triphosphate pyrophosphohydrolase (EC 3.6.1.-, 3.6.1.19, 3.6.1.8), encoded by zj316_2251. KEGG R00720.
- IMP(2-) + H2O <=> 5-formamido-1-(5-phospho-D-ribosyl)imidazole-4-carboxamide(2-) in the intracellular. IMP 1,2-hydrolase (decyclizing) (EC 2.1.2.3, 3.5.4.10), encoded by zj316_2611. KEGG R01127.
- 10-formyltetrahydrofolate(2-) + 5-amino-1-(5-phospho-D-ribosyl)imidazole-4-carboxamide(2-) <=> 5-formamido-1-(5-phospho-D-ribosyl)imidazole-4-carboxamide(2-) + (6S)-5,6,7,8-tetrahydrofolate in the intracellular. 10-Formyltetrahydrofolate:5'-phosphoribosyl-5-amino-4-imidazolecarboxamide formyltransferase (EC 2.1.2.3), encoded by zj316_2611 or zj316_1767 or zj316_2612. KEGG R04560.
- ATP + 5-amino-1-(5-phospho-D-ribosyl)imidazole-4-carboxamide(2-) + formate <=> 5-formamido-1-(5-phospho-D-ribosyl)imidazole-4-carboxamide(2-) + ADP + phosphate in the intracellular. 5-formaminoimidazole-4-carboxamide-1-beta-D-ribofuranosyl 5'-monophosphate synthetase (EC 6.3.4.-), encoded by zj316_2611. KEGG R06975.
- H(+) + N(2)-formyl-N(1)-(5-phospho-D-ribosyl)glycinamide(2-) + (6S)-5,6,7,8-tetrahydrofolate <=> 10-formyltetrahydrofolate(2-) + N(1)-(5-phospho-D-ribosyl)glycinamide(1-) in the intracellular. 10-Formyltetrahydrofolate:5'-phosphoribosylglycinamide formyltransferase (EC 2.1.2.2), encoded by zj316_2612 or zj316_1767 or zj316_2611. KEGG R04325.
- H(+) + N(1)-(5-phospho-D-ribosyl)glycinamide(1-) + ADP + phosphate <=> glycine + ATP + 5-phosphonato-D-ribosylaminium(1-) in the intracellular. 5-Phospho-D-ribosylamine:glycine ligase (ADP-forming) (EC 6.3.4.13), encoded by zj316_2610. KEGG R04144.
- hypoxanthine + D-ribose 5-phosphate <=> IMP(2-) + H2O in the intracellular. 5'-Inosinate phosphoribohydrolase (EC 3.2.2.12), encoded by zj316_0691. KEGG R01128.
- ATP + A 3'-phosphopolynucleotide <=> diphosphate(3-) + A 3'-phosphopolynucleotide in the intracellular. ATP:polynucleotide adenylyltransferase (EC 2.7.7.19, 2.7.7.48, 2.7.7.6), encoded by zj316_0645 or zj316_1067 or zj316_1068 or zj316_1099 or zj316_1607. KEGG R00435.
- A 3'-phosphopolynucleotide + GTP <=> diphosphate(3-) + A 3'-phosphopolynucleotide in the intracellular. GTP:RNA guanylyltransferase (DNA-directed) (EC 2.7.7.48, 2.7.7.6), encoded by zj316_0645 or zj316_1067 or zj316_1068 or zj316_1099 or zj316_1607. KEGG R00441.
- diphosphate(3-) + DNA <=> dATP + DNA in the intracellular. Deoxyadenosine 5'-triphosphate:DNA deoxynucleotidyltransferase (DNA-directed) (EC 2.7.7.7), encoded by zj316_0229 or zj316_0767 or zj316_0773 or zj316_0865 or zj316_1516 or zj316_1874 or zj316_2003 or zj316_2128. KEGG R00375.
- thioredoxin + ATP <=> thioredoxin disulfide + H2O + dATP in the intracellular. 2'-Deoxyadenosine 5'-triphosphate:oxydized-thioredoxin 2'-oxidoreductase (EC 1.17.4.2), encoded by zj316_2790. KEGG R02014.
- ATP + dADP <=> dATP + ADP in the intracellular. ATP:dADP phosphotransferase (EC 2.7.4.6), encoded by zj316_0442 or zj316_1872. KEGG R01137.
- pyruvate + dATP <=> H(+) + dADP + phosphoenolpyruvate in the intracellular. dATP:pyruvate 2-O-phosphotransferase (EC 2.7.1.40), encoded by zj316_1872 or zj316_0442. KEGG R01138.
- thioredoxin + ADP <=> thioredoxin disulfide + H2O + dADP in the intracellular. 2'-Deoxyadenosine 5'-diphosphate:oxidized-thioredoxin 2'-oxidoreductase (EC 1.17.4.1), encoded by zj316_0762 or zj316_0763. KEGG R02017.
- dADP + ADP <=> ATP + dAMP in the intracellular. ATP:dAMP phosphotransferase (EC 2.7.4.11, 2.7.4.3), encoded by zj316_1095. KEGG R01547.
- thioredoxin + GTP <=> thioredoxin disulfide + H2O + dGTP(3-) in the intracellular. 2'-Deoxyguanosine 5'-triphosphate:oxydized-thioredoxin 2'-oxidoreductase (EC 1.17.4.2), encoded by zj316_2790. KEGG R02020.
- H(+) + ATP + dGDP <=> dGTP(3-) + ADP in the intracellular. ATP:dGDP phosphotransferase (EC 2.7.4.6), encoded by zj316_0442 or zj316_1872. KEGG R01857.
- diphosphate(3-) + DNA <=> dGTP(3-) + DNA in the intracellular. Deoxyguanosine 5'-triphosphate:DNA deoxynucleotidyltransferase (DNA-directed) (EC 2.7.7.7), encoded by zj316_0229 or zj316_0767 or zj316_0773 or zj316_0865 or zj316_1516 or zj316_1874 or zj316_2003 or zj316_2128. KEGG R00376.
- pyruvate + dGTP(3-) <=> H(+) + dGDP + phosphoenolpyruvate in the intracellular. dGTP:pyruvate 2-O-phosphotransferase (EC 2.7.1.40), encoded by zj316_1872 or zj316_0442. KEGG R01858.
- adenine + 5-phosphoribosyl diphosphate <=> diphosphate(3-) + AMP in the intracellular. AMP:diphosphate phospho-D-ribosyltransferase (EC 2.4.2.7, 2.4.2.8), encoded by zj316_1304 or zj316_2090. KEGG R00190.
- 2 H(+) + diphosphate(3-) + GMP(3-) + AMP <=> NH4(+) + 5'-xanthylate(2-) + ATP in the intracellular. Xanthosine-5'-phosphate:ammonia ligase (AMP-forming) (EC 6.3.4.1, 6.3.5.2), encoded by zj316_0951. KEGG R01230.
- H(+) + adenine + H2O <=> NH4(+) + hypoxanthine in the intracellular. Adenine aminohydrolase (EC 3.5.4.2), encoded by zj316_3159. KEGG R01244.
- 9H-xanthine + 5-phosphoribosyl diphosphate <=> diphosphate(3-) + 5'-xanthylate(2-) in the intracellular. XMP:pyrophosphate phosphoribosyltransferase (EC 2.4.2.22, 2.4.2.8), encoded by zj316_0691 or zj316_1169. KEGG R02142.
- guanine + 5-phosphoribosyl diphosphate <=> diphosphate(3-) + GMP(3-) in the intracellular. GMP:diphosphate 5-phospho-alpha-D-ribosyltransferase (EC 2.4.2.22, 2.4.2.7, 2.4.2.8), encoded by zj316_0691 or zj316_1169 or zj316_1304 or zj316_2090. KEGG R01229.
- H2O + GTP <=> H(+) + diphosphate(3-) + GMP(3-) in the intracellular. GTP diphosphohydrolase (diphosphate-forming) (EC 3.5.4.25, 3.6.1.19, 3.6.1.55, 3.6.1.8, 3.6.1.9), encoded by zj316_2251. KEGG R00426.
- H(+) + ATP + sulfate <=> diphosphate(3-) + adenosine 5'-phosphosulfate in the intracellular. ATP:sulfate adenylyltransferase (EC 2.7.7.4), encoded by zj316_1429. KEGG R00529.
- H(+) + 3'-phosphoadenosine-5'-phosphosulfate + ADP <=> adenosine 5'-phosphosulfate + ATP in the intracellular. ATP:adenylylsulfate 3'-phosphotransferase (EC 2.7.1.25), encoded by zj316_1430. KEGG R00509.
- H(+) + diphosphate(3-) + 5'-xanthylate(2-) <=> XTP(3-) + H2O in the intracellular. XTP pyrophosphohydrolase (EC 3.6.1.-, 3.6.1.19), encoded by zj316_2251. KEGG R02720.
- dITP + H2O <=> H(+) + diphosphate(3-) + dIMP in the intracellular. 2'-Deoxyinosine-5'-triphosphate pyrophosphohydrolase (EC 3.6.1.-, 3.6.1.19), encoded by zj316_2251. KEGG R03531.
- 5-phosphoribosyl diphosphate + 5-amino-4-imidazolecarboxyamide <=> diphosphate(3-) + 5-amino-1-(5-phospho-D-ribosyl)imidazole-4-carboxamide(2-) in the intracellular. 1-(5'-Phosphoribosyl)-5-amino-4-imidazolecarboxamide:pyrophosphate phosphoribosyltransferase (EC 2.4.2.7), encoded by zj316_1304 or zj316_2090. KEGG R04378.
- (2S)-2-[5-amino-1-(5-O-phosphonato-beta-D-ribosyl)imidazole-4-carboxamido]succinate <=> 5-amino-1-(5-phospho-D-ribosyl)imidazole-4-carboxamide(2-) + fumarate(2-) in the intracellular. 1-(5'-Phosphoribosyl)-5-amino-4-(N-succinocarboxamide)-imidazole AMP-lyase (EC 4.3.2.2), encoded by zj316_3097. KEGG R04559.
- H(+) + AMP + 5-phosphoribosyl diphosphate <=> ATP + D-ribose 5-phosphate in the intracellular. ATP:D-ribose-5-phosphate diphosphotransferase (EC 2.7.6.1), encoded by zj316_0636 or zj316_2160. KEGG R01049.
- alpha-D-ribose 1-phosphate(2-) <=> D-ribose 5-phosphate in the intracellular. D-Ribose 1,5-phosphomutase (EC 5.4.2.2, 5.4.2.7), encoded by zj316_0825. KEGG R01057.
- H2O + ADP-D-ribose <=> 2 H(+) + AMP + D-ribose 5-phosphate in the intracellular. ADP-ribose ribophosphohydrolase (EC 3.6.1.-, 3.6.1.13, 3.6.1.21, 3.6.1.53), encoded by zj316_2175 or zj316_2648. KEGG R01054.
- H(+) + (2S)-2-[5-amino-1-(5-O-phosphonato-beta-D-ribosyl)imidazole-4-carboxamido]succinate + ADP + phosphate <=> ATP + L-aspartate(1-) + 5-amino-1-(5-phosphonato-D-ribosyl)imidazole-4-carboxylate in the intracellular. 1-(5-Phosphoribosyl)-5-amino-4-carboxyimidazole:L-aspartate ligase (ADP-forming) (EC 6.3.2.6), encoded by zj316_2618. KEGG R04591.
- 5-amino-1-(5-phosphonato-D-ribosyl)imidazole-4-carboxylate <=> 5-carboxylatoamino-1-(5-O-phosphonato-D-ribosyl)imidazole(3-) in the intracellular. 5-carboxyamino-1-(5-phospho-D-ribosyl)imidazole carboxymutase (EC 5.4.99.18), encoded by zj316_2620. KEGG R07405.
- ATP + ADP <=> ATP + ADP in the intracellular. ATP:ADP phosphatransferase (EC 2.4.2.12, 2.7.4.6, 3.6.4.10), encoded by zj316_0442 or zj316_1872. KEGG R00124.
- AMP + ATP <=> 2 ADP in the intracellular. ATP:AMP phosphotransferase (EC 2.7.4.3), encoded by zj316_1095. KEGG R00127.
- H(+) + ATP + IDP <=> ITP(3-) + ADP in the intracellular. ATP:IDP phosphotransferase (EC 2.7.4.6), encoded by zj316_0442. KEGG R00722.
- 2 H(+) + guanosine 3',5'-bis(diphosphate) + phosphate <=> H(+) + guanosine 3'-diphosphate 5'-triphosphate + H2O in the intracellular. guanosine 3'-diphosphate 5'-triphosphate 5'-phosphohydrolase (EC 3.6.1.11, 3.6.1.40), encoded by zj316_0609 or zj316_0892 or zj316_0894. KEGG R03409.
- H(+) + AMP + guanosine 3'-diphosphate 5'-triphosphate <=> ATP + GTP in the intracellular. ATP:GTP 3'-diphosphotransferase (EC 2.7.6.5), encoded by zj316_1967 or zj316_2209. KEGG R00429.
- H2O + 2',3'-cyclic GMP <=> H(+) + 3'-GMP in the intracellular. 2',3'-Cyclic GMP 3'-nucleotidohydrolase (EC 3.1.4.16), encoded by zj316_0039. KEGG R05135.
- H2O + 2',3'-cyclic AMP <=> H(+) + 3'-AMP in the intracellular. 2',3'-Cyclic AMP 3'-nucleotidohydrolase (EC 3.1.4.16), encoded by zj316_0039. KEGG R03537.
- dIDP + ATP <=> dITP + ADP in the intracellular. ATP:dIDP phosphotransferase (EC 2.7.4.6), encoded by zj316_0442. KEGG R03530.

Genes: zj316_1872, zj316_0442, zj316_1885, zj316_0636, zj316_2160, zj316_0825, zj316_0762, zj316_0763, zj316_2614, zj316_2610, zj316_2612, zj316_1767, zj316_2611, zj316_2613, zj316_3097, zj316_2618, zj316_0645, zj316_1067, zj316_1068, zj316_1099, zj316_1607, zj316_2790, zj316_0229, zj316_0767, zj316_0773, zj316_0865, zj316_1516, zj316_1874, zj316_2003, zj316_2128, zj316_1095, zj316_3098, zj316_1304, zj316_2090, zj316_3159, zj316_3099, zj316_3031, zj316_0951, zj316_0691, zj316_1169, zj316_0913, zj316_1606, zj316_0609, zj316_0892, zj316_0894, zj316_1967, zj316_2209, zj316_1429, zj316_1430, zj316_2615, zj316_2616, zj316_2617, zj316_2251, zj316_0039, zj316_2175, zj316_2648, zj316_1171, zj316_2619, zj316_2620

Subsystem: Purine metabolism